155322.0 (lanl/friendlyNets), a genome-scale metabolic model of Bacillus toyonensis: subsystems with one or two reactions
The model file names no subsystems; reactions are grouped by the subsystem or pathway that their identifiers have in BiGG, VMH, KEGG or MetaCyc, so a group may be only a fragment of its pathway.

Biosynthesis of siderophore group nonribosomal peptides
- H2O + Isochorismate → Pyruvate + 2,3-Dihydroxy-2,3-dihydrobenzoate in the cytosol. Isochorismate pyruvate-hydrolase (EC 3.3.2.1), encoded by QHA20186.1 or QHA18174.1 or QHA15811.1 or QHA19414.1 or QHA16948.1 or QHA17618.1 or QHA17618.1.
- NAD + 2,3-Dihydroxy-2,3-dihydrobenzoate → NADH + 2,3-Dihydroxybenzoate + H+ in the cytosol. 2,3-dihydro-2,3-dihydroxybenzoate:NAD+ oxidoreductase (EC 1.3.1.28), encoded by QHA17615.1.

Benzoate degradation
- NADP + (S)-3-Hydroxybutyryl-CoA ⇌ NADPH + Acetoacetyl-CoA + H+ in the cytosol. (S)-3-Hydroxybutanoyl-CoA:NADP+ oxidoreductase (EC 1.1.1.157), encoded by QHA20405.1.

S-adenosyl-L-methionine cycle I
- S-Ribosylhomocysteine → Homocysteine + 4-5-dihydroxy-2-3-pentanedione in the cytosol. S-ribosylhomocysteine lyase (EC 4.4.1.21), encoded by QHA19933.1.

glycerol-3-phosphate to cytochrome bo oxidase electron transfer
- Glycerol-3-phosphate + Ubiquinone-8 → Glycerone-phosphate + Ubiquinol-8 in the cytosol. sn-glycerol 3-phosphate:ubiquinone-8 oxidoreductase (EC 1.1.5.3, 1.1.99.5), encoded by QHA16445.1.
- Glycerol-3-phosphate + 2-Demethylmenaquinone 8 → Glycerone-phosphate + 2-Demethylmenaquinol 8 in the cytosol. anaerobic glycerol-3-phosphate dehydrogenase (EC 1.1.5.3, 1.1.99.5), encoded by QHA16445.1.

(aminomethyl)phosphonate degradation
- H2O + PPi → 2 Phosphate + H+ in the cytosol. diphosphate phosphohydrolase (EC 3.6.1.1), encoded by QHA20237.1 or QHA18048.1.

Ascorbate and aldarate metabolism
- L-Gulonolactone + O2 → L-xylo-Hexulonolactone + H2O2 in the cytosol. L-gulono-1,4-lactone:oxygen 2-oxidoreductase (EC 1.1.3.8), encoded by QHA16130.1.
- L-Ascorbate + H+ ⇌ L-xylo-Hexulonolactone in the cytosol. rxn00449 (EC 1.1.3.8), encoded by QHA16130.1.

Taurine and hypotaurine metabolism
- ATP + Acetate ⇌ Acetylphosphate + ADP in the cytosol. ATP:acetate phosphotransferase (EC 2.7.2.1, 2.7.2.15), encoded by QHA19762.1.
- Phosphate + Acetyl-CoA ⇌ CoA + Acetylphosphate in the cytosol. acetyl-CoA:phosphate acetyltransferase (EC 2.3.1.8), encoded by QHA20442.1.

spermine and spermidine degradation I
- Spermidine + Acetyl-CoA → N1-Acetylspermidine + CoA + H+ in the cytosol. Spermidine acetyltransferase (EC 2.3.1.57), encoded by QHA20184.1.

Inositol phosphate metabolism
- Inositol 1-phosphate + H2O → L-Inositol + Phosphate in the cytosol. 1D-myo-Inositol 1-phosphate phosphohydrolase (EC 3.1.3.25), encoded by QHA19067.1.
- Inositol 4-phosphate + H2O → Phosphate + L-Inositol in the cytosol. 1D-myo-Inositol 4-phosphate phosphohydrolase (EC 3.1.3.25), encoded by QHA19067.1.

Tyrosine metabolism
- Homogentisate + O2 → 4-Maleylacetoacetate + H+ in the cytosol. Homogentisate:oxygen 1,2-oxidoreductase (decyclizing) (EC 1.13.11.5), encoded by QHA15743.1.
- H+ + Fumarate + Acetoacetate ⇌ Fumarylacetoacetate + H2O in the cytosol. 4-fumarylacetoacetate fumarylhydrolase (EC 3.7.1.2), encoded by QHA15742.1 or QHA20560.1.

poly(ribitol phosphate) wall teichoic acid biosynthesis I (B. subtilis)
- UDP-N-acetyl-D-mannosamine + Undecaprenyl diphospho N-acetyl-glucosamine ⇌ N-Acetyl-beta-D-mannosaminyl-1,4-N-acetyl-D- glucosaminyldiphosphoundecaprenol + UDP in the cytosol. UDP-N-acetyl-D-mannosamine:N-acetyl-beta-D-glucosaminyldiphosphoundecaprenol beta-1,4-N-acetylmannosaminyltransferase (EC 2.4.1.187), encoded by QHA20474.1.

Phosphonate and phosphinate metabolism
- Ciliatine + Pyruvate ⇌ L-Alanine + Phosphonoacetaldehyde in the cytosol. (2-Aminoethyl)phosphonate:pyruvate aminotransferase (EC 2.6.1.37), encoded by QHA16703.1.
- Phosphonoacetaldehyde + H2O → Phosphate + H+ + Acetaldehyde in the cytosol. 2-Phosphonoacetaldehyde phosphonohydrolase (EC 3.11.1.1), encoded by QHA16702.1.

L-lysine biosynthesis I
- L-Aspartate4-semialdehyde + Pyruvate → Dihydrodipicolinate + 2 H2O + H+ in the cytosol. L-Aspartate-4-semialdehyde hydro-lyase (adding pyruvate and cyclizing) (EC 4.2.1.52), encoded by QHA18911.1.

glycerol degradation I
- Glycerol [cytosol] ⇌ Glycerol [extracellular space]. glycerol transport in/out via diffusion reversible, encoded by QHA16443.1.

Carbon fixation in photosynthetic organisms
- Sedoheptulose 1,7-bisphosphate ⇌ D-Erythrose4-phosphate + Glycerone-phosphate in the cytosol. Sedoheptulose 1,7-bisphosphate D-glyceraldehyde-3-phosphate-lyase (EC 4.1.2.-, 4.1.2.13), encoded by QHA20397.1.
- D-fructose-6-phosphate + Glyceraldehyde3-phosphate ⇌ D-Xylulose5-phosphate + D-Erythrose4-phosphate in the cytosol. D-Fructose 6-phosphate:D-glyceraldehyde-3-phosphate glycolaldehyde transferase (EC 2.2.1.1), encoded by QHA18776.1 or QHA18509.1.

Aminobenzoate degradation
- Benzamide + H2O → Benzoate + NH3 in the cytosol. Acylamide aminohydrolase (EC 3.5.1.4), encoded by QHA20650.1.
- 4-Nitrophenyl phosphate + H2O → PNP + Phosphate in the cytosol. 4-Nitrophenyl phosphate phosphohydrolase (EC 3.1.3.1, 3.1.3.2, 3.1.3.41), encoded by QHA19499.1 or QHA18211.1.

1,3-propanediol biosynthesis (engineered)
- D-Glucose [extracellular space] + H+ [extracellular space] ⇌ D-Glucose [cytosol] + H+ [cytosol]. D-glucose transport in via proton symport, encoded by QHA15707.1 or QHA19860.1.

Carbon fixation pathways in prokaryotes
- Acrylyl-CoA + NADPH ⇌ NADP + Propionyl-CoA in the cytosol. propanoyl-CoA:NADP+ 2-oxidoreductase (EC 1.3.1.-, 1.3.1.84), encoded by QHA16226.1.
- Fumarate + FADH2 → FAD + Succinate + H+ in the cytosol. Succinate:(acceptor) oxidoreductase (EC 1.3.99.1), encoded by QHA19648.1.

Lipopolysaccharide biosynthesis
- D-Glycero-D-manno-heptose1-7-bisphosphate + H2O → D-Glycero-D-manno-heptose1-phosphate + Phosphate in the cytosol. D-glycero-beta-D-manno-heptose 1,7-bisphosphate 7-phosphohydrolase (EC 3.1.3.82), encoded by QHA17503.1.
- UDP-N-acetylglucosamine + H+ + HMA → UDP-3-O-(beta-hydroxymyristoyl)-N-acetylglucosamine + ACP in the cytosol. (R)-3-Hydroxytetradecanoly-[acyl-carrier-protein]:UDP-N-acetyl-glucosamine 3-O-(3-hydroxytetradecanoyl)transferase (EC 2.3.1.129), encoded by QHA18962.1.

Lipoic acid metabolism
- Lipoate + ATP → Lipoyl-AMP + PPi in the cytosol. ATP:lipoate adenylyltransferase (EC 2.7.7.63), encoded by QHA16491.1.
- (R)-Lipoic acid + ATP → PPi + Lipoyl-AMP in the cytosol. ATP:lipoate adenylyltransferase (EC 2.7.7.63), encoded by QHA16491.1.

superoxide radicals degradation
- O2 + H2O2 → 2 O2- + 2 H+ in the cytosol. Superoxide:superoxide oxidoreductase (EC 1.15.1.1), encoded by QHA19430.1 or QHA20501.1 or QHA20026.1 or QHA16838.1.

TCA cycle VII (acetate-producers)
- L-Malate + Ubiquinone-8 → Oxaloacetate + Ubiquinol-8 in the cytosol. FAD-dependent malate dehydrogenase (EC 1.1.5.4, 1.1.99.16), encoded by QHA18185.1.

Butirosin and neomycin biosynthesis
- NADPH + FMN + 2 H+ → FMNH2 + NADP in the cytosol. FMNH2:NADP+ oxidoreductase (EC 1.5.1.-, 1.5.1.29, 1.5.1.38), encoded by QHA16971.1.

Aminoacyl-tRNA biosynthesis
- tRNA(Pro) + ATP + L-Proline → L-Prolyl-tRNA(Pro) + PPi + AMP + 2 H+ in the cytosol. L-Proline:tRNA(Pro) ligase (AMP-forming) (EC 6.1.1.15), encoded by QHA18931.1.

rubber biosynthesis
- Isopentenyldiphosphate + Farnesyldiphosphate → trans,trans,cis-Geranylgeranyl diphosphate + PPi + H+ in the cytosol. Farnesyl diphosphate:Isopentenyl diphosphate farnesyl cistransferase (EC 2.5.1.-), encoded by QHA18935.1.

glycerol degradation V
- Glycerone + Phosphoenolpyruvate ⇌ Pyruvate + Glycerone-phosphate in the cytosol. Phosphoenolpyruvate:glycerone phosphotransferase (EC 2.7.1.121), encoded by QHA19160.1.

Glutathione metabolism
- Cys-Gly + H2O ⇌ Glycine + L-Cysteine in the cytosol. L-cysteinylglycine dipeptidase (EC 3.4.11.1, 3.4.11.2, 3.4.11.23), encoded by QHA15653.1 or QHA16931.1 or QHA20417.1 or QHA18988.1 or QHA19307.1 or QHA20039.1.
- 2 GSH + H2O2 → Oxidized glutathione + 2 H2O in the cytosol. Glutathione:hydrogen-peroxide oxidoreductase (EC 1.11.1.9), encoded by QHA17381.1.

heterolactic fermentation
- 6-Phospho-D-gluconate + NAD → NADH + CO2 + D-Ribulose5-phosphate in the cytosol. rxn11040 (EC 1.1.1.343, 1.1.1.44), encoded by QHA17542.1 or QHA18508.1.

ATP biosynthesis
- ADP [cytosol] + Phosphate [cytosol] + 4 H+ [extracellular space] ⇌ H2O [cytosol] + ATP [cytosol] + 3 H+ [cytosol]. F(1)-ATPase (EC 3.6.3.14, 7.1.2.2), encoded by QHA20372.1 or QHA20374.1 or QHA20373.1 or (QHA20371.1 and QHA20368.1 and (QHA20376.1 or QHA18493.1 or QHA20375.1 or QHA19907.1) and QHA20369.1 and QHA20367.1 and QHA20370.1).

Geraniol degradation
- 3-Hydroxy-3-(4-methylpent-3-en-1-yl)glutaryl-CoA ⇌ 7-Methyl-3-oxo-6-octenoyl-CoA + Acetate in the cytosol. 3-hydroxy-3-(4-methylpent-3-en-1-yl)glutaryl-CoA acetate-lyase (7-methyl-3-oxooct-6-enoyl-CoA-forming) (EC 4.1.3.26, 4.1.3.4), encoded by QHA17793.1.

adenosylcobalamin biosynthesis II (aerobic)
- S-Adenosyl-L-methionine + UroporphyrinogenIII ⇌ Precorrin 1 + S-Adenosyl-homocysteine + H+ in the cytosol. S-adenosyl-L-methionine:uroporphyrinogen-III C-methyltransferase (EC 2.1.1.107), encoded by QHA16799.1 or QHA17397.1.
- S-Adenosyl-L-methionine + Precorrin 1 ⇌ S-Adenosyl-homocysteine + Precorrin 2 in the cytosol. S-adenosyl-L-methionine:precorrin-1 C-methyltransferase (EC 2.1.1.107), encoded by QHA16799.1 or QHA17397.1.

aerobic respiration I (cytochrome c)
- NADH + H+ + Ubiquinone-8 → NAD + Ubiquinol-8 in the cytosol. dihydronicotinamide adenine dinucleotide-coenzyme Q reductase (EC 1.6.5.2, 1.6.5.3, 1.6.5.9), encoded by QHA18596.1 or QHA16423.1 or QHA18330.1 or QHA20055.1 or QHA20173.1 or QHA20043.1 or QHA16627.1.
- Succinate + Ubiquinone-8 ⇌ Fumarate + Ubiquinol-8 in the cytosol. fumarate reductase complex (i.e. FRD, involved in anaerobic respiration, repressed in aerobic respiration) (EC 1.3.5.1, 1.3.99.1), encoded by QHA19648.1 or QHA19646.1 or QHA19647.1.

acetoin degradation
- ACTN + NAD + CoA ⇌ NADH + Acetyl-CoA + H+ + Acetaldehyde in the cytosol. acetyl-CoA:acetoin O-acetyltransferase (EC 2.3.1.190), encoded by QHA18006.1 or QHA18007.1.

ophiobolin F biosynthesis
- Geranylgeranyl diphosphate + Isopentenyldiphosphate → pendp + PPi + H+ in the cytosol. geranylgeranyl-diphosphate:isopentenyl-diphosphate transtransferase (EC 2.5.1.81), encoded by QHA16882.1 or QHA16880.1.

Synthesis and degradation of ketone bodies
- NAD + (R)-3-Hydroxybutanoate ⇌ NADH + H+ + Acetoacetate in the cytosol. (R)-3-Hydroxybutanoate:NAD+ oxidoreductase (EC 1.1.1.30), encoded by QHA19142.1.
- HMG-CoA ⇌ Acetyl-CoA + Acetoacetate in the cytosol. (S)-3-hydroxy-3-methylglutaryl-CoA acetoacetate-lyase (acetyl-CoA-forming) (EC 4.1.3.4), encoded by QHA17793.1.

enterobacterial common antigen biosynthesis
- UDP-N-acetylglucosamine + Undecaprenylphosphate ⇌ UMP + Undecaprenyl diphospho N-acetyl-glucosamine in the cytosol. UDP-N-acetyl-D-glucosamine:undecaprenyl-phosphate N-acetyl-D-glucosamine phosphotransferase (EC 2.7.8.33), encoded by QHA20270.1.

pyruvate to cytochrome bo oxidase electron transfer
- H2O + Pyruvate + Ubiquinone-8 → CO2 + Acetate + Ubiquinol-8 in the cytosol. pyruvic (cytochrome b1) dehydrogenase (EC 1.2.2.2, 1.2.5.1), encoded by QHA17640.1.

long-chain fatty acid activation
- ATP + CoA + ocdca → strcoa + PPi + AMP + H+ in the cytosol. acyl-coenzyme A ligase (EC 6.2.1.3), encoded by QHA16307.1 or QHA18726.1 or QHA16493.1 or QHA18728.1 or QHA19656.1.
- ATP + CoA + Myristic acid → PPi + AMP + H+ + Myristoyl-CoA in the cytosol. acyl-coenzyme A ligase (EC 6.2.1.3), encoded by QHA16307.1 or QHA18726.1 or QHA16493.1 or QHA18728.1 or QHA19656.1.

ketogluconate metabolism
- 2,5-diketo-D-gluconate + NADPH + H+ ⇌ 5-Dehydrogluconate + NADP in the cytosol. 5-dehydro-D-gluconate:NADP+ 2-oxidoreductase (EC 1.1.1.-, 1.1.1.215), encoded by QHA20022.1.

Caprolactam degradation
- 2-Oxepanone + H2O ⇌ 6-Hydroxyhexanoate + H+ in the cytosol. epsilon-Caprolactone lactonohydrolase (EC 3.1.1.-, 3.1.1.17), encoded by QHA17844.1.

Styrene degradation
- Acrylamide + H2O → Acrylate + NH3 in the cytosol. AMID5 (EC 3.5.1.4), encoded by QHA20650.1.

9-decynoate biosynthesis
- Decanoate + ATP + ACP → PPi + AMP + H+ + Decanoyl-ACP in the cytosol. acyl-[acyl-carrier-protein] synthetase  (n-C10:0) (EC 6.2.1.20), encoded by QHA18962.1.

muropeptide degradation
- L-alanine-D-glutamate ⇌ L-alanine-L-glutamate in the cytosol. L-alanyl-gamma-glutamate epimerase (EC 5.1.1.-, 5.1.1.20), encoded by QHA18075.1.

sedoheptulose bisphosphate bypass
- ATP + Sedoheptulose7-phosphate → ADP + H+ + Sedoheptulose 1,7-bisphosphate in the cytosol. ATP:Sedoheptulose 7-phosphate 1-phosphotransferase (EC 2.7.1.11), encoded by QHA19726.1.

pyruvate fermentation to ethanol II
- Pyruvate + H+ → CO2 + Acetaldehyde in the cytosol. pyruvate carboxy-lyase (acetaldehyde-forming) (EC 4.1.1.1), encoded by QHA17752.1.

pentose phosphate pathway (oxidative branch) I
- NADP + D-glucose-6-phosphate ⇌ NADPH + H+ + 6-phospho-D-glucono-1-5-lactone in the cytosol. D-glucose-6-phosphate:NADP+ 1-oxidoreductase (EC 1.1.1.363, 1.1.1.49), encoded by QHA18510.1.

thiamine diphosphate biosynthesis I (E. coli)
- (2R,5Z)-4-methyl-5-[2-(phosphonatooxy)ethylidene]-2,5-dihydro-1,3-thiazole-2-carboxylate + 2 H+ + 4-Amino-2-methyl-5-diphosphomethylpyrimidine → CO2 + PPi + Thiamine phosphate in the cytosol. thiamin phosphate synthase (EC 2.5.1.3), encoded by QHA15886.1.

base-degraded thiamine salvage
- 2-Methyl-4-amino-5-(formylaminomethyl)pyrimidine + H2O ⇌ Formate + H+ + (4-amino-2-methylpyrimidin-5-yl)methanaminium in the cytosol. formylaminopyrimidine deformylase (EC 3.5.1.-), encoded by QHA15940.1.
- (4-amino-2-methylpyrimidin-5-yl)methanaminium + H2O + H+ ⇌ NH3 + Toxopyrimidine in the cytosol. 4-amino-5-aminomethyl-2-methylpyrimidine aminohydrolase (EC 3.5.99.2), encoded by QHA17863.1 or QHA16175.1.

thiazole biosynthesis II (aerobic bacteria)
- Adenylated-ThiS-Proteins + PPi → ATP + C-terminal Gly-Gly residue in the cytosol. ATP:[ThiS] adenylyltransferase (EC 2.7.7.73, 2.7.7.M15), encoded by QHA16182.1.
- 2 H2O + H+ + (2R,5Z)-4-methyl-5-[2-(phosphonatooxy)ethylidene]-2,5-dihydro-1,3-thiazole-2-carboxylate + C-terminal Gly-Gly residue → C-terminal Gly-NH-CH(2)-C(O)SH residue + 1-deoxy-D-xylulose5-phosphate + Iminoglycine in the cytosol. thiazole synthase (EC 2.8.1.10), encoded by QHA16181.1.

bis(guanylyl molybdenum cofactor) biosynthesis
- H+ + Molybdopterin + Mo-molybdopterin ⇌ H2O + bis(molybdenum cofactor) in the cytosol. rxn41683_c0, encoded by QHA19902.1.
- bis(molybdenum cofactor) + 2 GTP ⇌ bis(guanylyl molybdopterin) cofactor + 2 PPi in the cytosol. rxn44539_c0 (EC 2.7.7.77), encoded by QHA19902.1.

biotin biosynthesis II
- L-Lysine + 8-Amino-7-oxononanoate ⇌ Allysine + 7-8-Diaminononanoate in the cytosol. L-lysine:8-amino-7-oxononanoate aminotransferase (EC 2.6.1.105), encoded by QHA19230.1.

guanylyl molybdenum cofactor biosynthesis
- GTP + Mo-molybdopterin ⇌ MGD + PPi in the cytosol. MobA (EC 2.7.7.77), encoded by QHA19902.1.

L-lysine degradation V
- D-Lysine + H2O + O2 ⇌ 2-Oxo-6-aminocaproate + NH3 + H2O2 in the cytosol. rxn42530_c0, encoded by QHA18059.1.

pyruvate fermentation to acetate and lactate I
- NAD + CoA + Pyruvate → NADH + CO2 + Acetyl-CoA in the cytosol. pyruvate:NAD+ 2-oxidoreductase (CoA-acetylating) (EC 1.2.1.-, 1.2.1.M10, 1.2.4.1), encoded by QHA19080.1 or QHA19083.1 or QHA19082.1 or QHA19081.1.

methylerythritol phosphate pathway I
- Oxidized-flavodoxins + H2O + 1-Hydroxy-2-methyl-2-butenyl 4-diphosphate ⇌ Reduced-flavodoxins + 2 H+ + 2-C-methyl-D-erythritol2-4-cyclodiphosphate in the cytosol. rxn43581_c0 (EC 1.17.7.3), encoded by QHA19433.1.

glycogen degradation I
- Phosphate + Maltotetraose → Glucose-1-phosphate + Amylotriose in the cytosol. maltodextrin phosphorylase (EC 2.4.1.1), encoded by QHA20005.1.

manganese oxidation II
- O2 + 4 Mn2+ + 4 H+ ⇌ 4 MANGANESE (III) ION + 2 H2O in the cytosol. manganoxidase (EC 1.11.1.13, 1.16.3.-, 2.4.1.25), encoded by QHA17471.1.

manganese oxidation I
- 6 H2O + O2 + 4 MANGANESE (III) ION ⇌ 4 Manganese(IV) oxide + 12 H+ in the cytosol. RXN-11645, encoded by QHA17471.1.

L-lysine degradation VII
- H2O2 + 2-Oxo-6-aminocaproate → 5-Aminopentanoate + H2O + CO2 in the cytosol. RXN-8243, no gene assigned.